SRR9275404.asm1 (Gibbons-Lab/2021_microbiome_course_data): Starch and sucrose metabolism
Organism: an organism or community that the file does not name
7 reactions and 7 genes.
The model file names no subsystems; reactions are grouped by the subsystem or pathway that their identifiers have in BiGG, VMH, KEGG or MetaCyc, so a group may be only a fragment of its pathway.

- Cellobiose + H2O <=> 2 D-Glucose in the cytosol. Beta-glucosidase (EC 3.2.1.21, 3.2.1.74), encoded by k141_122_40.
- H2O + Maltose 6'-phosphate <=> D-Glucose 6-phosphate + D-Glucose in the cytosol. Maltose 6  phosphate glucosidase (EC 3.2.1.122), no gene assigned.
- ATP + Cellobiose + H2O => ADP + D-Glucose 6-phosphate + D-Glucose + H+ in the cytosol. Beta-glucoside kinase, encoded by k141_107_21.
- H2O + Maltose => 2 D-Glucose in the cytosol. Alpha glucosidase (EC 3.2.1.20), encoded by k141_107_40 or k141_40_48 or k141_40_56.
- Beta D Glucose 1 phosphate => D-Glucose 6-phosphate in the cytosol. PGMT_2, encoded by k141_10_12.
- Glycogen 4 units linear glucan => Branching glycogen 4 units in the cytosol. 1 4 alpha glucan branching enzyme  glyg4n   bglyg4n, encoded by k141_15_91.
- Branching glycogen 4 units => Glycogen 4 units linear glucan in the cytosol. Glycogen debranching enzyme  bglyg4n   glyg4n, no gene assigned.